GCF_964248465.1 (pascalaldo/bigg_models_data): Transport, extracellular
Organism: an organism or community that the file does not name
30 reactions and 52 genes.
The model file names no subsystems; reactions are grouped by the subsystem or pathway that their identifiers have in BiGG, VMH, KEGG or MetaCyc, so a group may be only a fragment of its pathway.

reaction | equation | compartment | EC | gene rule | PMID
ACALDt: Acetaldehyde reversible transport | Acetaldehyde [extracellular space] <=> Acetaldehyde [cytosol] | several | - | none (spontaneous) | -
ACMANApts: N-acetyl-D-mannosamine transport via PTS | N-Acetyl-D-mannosamine [extracellular space] + Phosphoenolpyruvate [cytosol] => N-Acetyl-D-mannosamine 6-phosphate [cytosol] + Pyruvate [cytosol] | several | - | CLOINNGCF_964248465_12595 or (CLOINNGCF_964248465_06085 and CLOINNGCF_964248465_16505) | -
ALAt2r: L alanine reversible transport via proton symport | L-Alanine [extracellular space] + H+ [extracellular space] => L-Alanine [cytosol] + H+ [cytosol] | several | - | CLOINNGCF_964248465_08165 or CLOINNGCF_964248465_09390 | -
ALAt4: Alanine-Sodium symporter | L-Alanine [extracellular space] + Sodium [extracellular space] => L-Alanine [cytosol] + Sodium [cytosol] | several | - | CLOINNGCF_964248465_08165 or CLOINNGCF_964248465_09390 | -
BTNt2i: Biotin uptake | Biotin [extracellular space] + H+ [extracellular space] => Biotin [cytosol] + H+ [cytosol] | several | - | CLOINNGCF_964248465_06235 | -
BZt: Benzoate transport (diffusion) | Benzoate [extracellular space] <=> Benzoate [cytosol] | several | - | none (spontaneous) | -
CO2t: CO2 transporter via diffusion | CO2 [extracellular space] <=> CO2 [cytosol] | several | - | none (spontaneous) | -
DCYTt2: Deoxycytidine transport in via proton symport | Deoxycytidine [extracellular space] + H+ [extracellular space] => Deoxycytidine [cytosol] + H+ [cytosol] | several | - | - | -
DRIBabc: Deoxyribose transport via ABC system | ATP [cytosol] + Deoxyribose [extracellular space] + H2O [cytosol] => ADP [cytosol] + Deoxyribose [cytosol] + H+ [cytosol] + Phosphate [cytosol] | several | - | CLOINNGCF_964248465_00805 and CLOINNGCF_964248465_06685 | -
FE2t: Iron  II  transport | Fe2+ [extracellular space] => Fe2+ [cytosol] | several | - | CLOINNGCF_964248465_07895 or CLOINNGCF_964248465_09405 or CLOINNGCF_964248465_12110 or CLOINNGCF_964248465_12230 or CLOINNGCF_964248465_12235 or CLOINNGCF_964248465_12625 or CLOINNGCF_964248465_12630 or CLOINNGCF_964248465_12635 or CLOINNGCF_964248465_17980 | -
FRUpts2: Fructose transport via PEP:Pyr PTS (f6p generating) | D-Fructose [extracellular space] + Phosphoenolpyruvate [cytosol] => D-Fructose 6-phosphate [cytosol] + Pyruvate [cytosol] | several | - | CLOINNGCF_964248465_05240 or (CLOINNGCF_964248465_06755 and CLOINNGCF_964248465_06760) or (CLOINNGCF_964248465_10160 and CLOINNGCF_964248465_10165) or (CLOINNGCF_964248465_01855 and CLOINNGCF_964248465_01860 and CLOINNGCF_964248465_07845) or (CLOINNGCF_964248465_02630 and CLOINNGCF_964248465_08390 and CLOINNGCF_964248465_10760) or (CLOINNGCF_964248465_04775 and CLOINNGCF_964248465_10505 and CLOINNGCF_964248465_10510 and CLOINNGCF_964248465_14520) or (CLOINNGCF_964248465_11160 and CLOINNGCF_964248465_14620 and CLOINNGCF_964248465_16700 and CLOINNGCF_964248465_21585) or (CLOINNGCF_964248465_12495 and CLOINNGCF_964248465_12500 and CLOINNGCF_964248465_12505 and CLOINNGCF_964248465_12515) | -
GLYt2r: Glycine reversible transport via proton symport | Glycine [extracellular space] + H+ [extracellular space] => Glycine [cytosol] + H+ [cytosol] | several | - | CLOINNGCF_964248465_09390 | -
GUAt: Guanine transport | Guanine [extracellular space] <=> Guanine [cytosol] | several | - | CLOINNGCF_964248465_15805 | -
GUAt2r: Guanine reversible transport via proton symport | Guanine [extracellular space] + H+ [extracellular space] => Guanine [cytosol] + H+ [cytosol] | several | - | CLOINNGCF_964248465_09295 | -
H2Ot: H2O transport via diffusion | H2O [extracellular space] <=> H2O [cytosol] | several | - | none (spontaneous) | -
HXANt2r: Hypoxanthine reversible transport via proton symport | H+ [extracellular space] + Hypoxanthine [extracellular space] => H+ [cytosol] + Hypoxanthine [cytosol] | several | - | CLOINNGCF_964248465_09295 | -
Kt2r: Potassium reversible transport  via proton symport | H+ [extracellular space] + Potassium [extracellular space] => H+ [cytosol] + Potassium [cytosol] | several | - | CLOINNGCF_964248465_15100 | -
MALTt2: Maltose transport in via proton symport | H+ [extracellular space] + Maltose [extracellular space] => H+ [cytosol] + Maltose [cytosol] | several | - | CLOINNGCF_964248465_04320 | -
MANt2: D mannose transport in via proton symport | H+ [extracellular space] + D-Mannose [extracellular space] => H+ [cytosol] + D-Mannose [cytosol] | several | - | CLOINNGCF_964248465_04320 | -
NAt3_1: Sodium proton antiporter  HNA is 11 | H+ [extracellular space] + Sodium [cytosol] => H+ [cytosol] + Sodium [extracellular space] | several | - | CLOINNGCF_964248465_13145 | -
NH4t: Ammonia reversible transport | Ammonium [extracellular space] <=> Ammonium [cytosol] | several | - | CLOINNGCF_964248465_00615 | -
PHEMEt: Heme transport | Protoheme [extracellular space] <=> Protoheme [cytosol] | several | - | CLOINNGCF_964248465_06530 | -
PNTOt2: Pantothenate reversible transport via proton symport | H+ [extracellular space] + (R)-Pantothenate [extracellular space] => H+ [cytosol] + (R)-Pantothenate [cytosol] | several | - | - | -
SPMDt3i: Spermidine transport in via proton antiport | H+ [extracellular space] + Spermidine [cytosol] => H+ [cytosol] + Spermidine [extracellular space] | several | - | CLOINNGCF_964248465_03540 | -
SUCRt2: Sucrose transport in via proton symport | H+ [extracellular space] + Sucrose [extracellular space] => H+ [cytosol] + Sucrose [cytosol] | several | - | CLOINNGCF_964248465_04320 | -
THYMt: Thymine reversible transport via facilated diffusion | Thymine [extracellular space] <=> Thymine [cytosol] | several | - | CLOINNGCF_964248465_15805 | -
URAt: Uracil transport via facilated diffusion | Uracil [extracellular space] <=> Uracil [cytosol] | several | - | CLOINNGCF_964248465_15805 | -
XYLt: D xylose reversible transport | D-Xylose [extracellular space] <=> D-Xylose [cytosol] | several | - | CLOINNGCF_964248465_11045 and CLOINNGCF_964248465_12965 and CLOINNGCF_964248465_12970 and CLOINNGCF_964248465_14685 | -
Boundary reactions, cytosol, both ways: D-Aspartate.
Boundary reactions, extracellular space, both ways: Octadecenoate (n-C18:1).

Genes: CLOINNGCF_964248465_12595, CLOINNGCF_964248465_06085, CLOINNGCF_964248465_16505, CLOINNGCF_964248465_08165, CLOINNGCF_964248465_09390, CLOINNGCF_964248465_06235, CLOINNGCF_964248465_00805, CLOINNGCF_964248465_06685, CLOINNGCF_964248465_07895, CLOINNGCF_964248465_09405, CLOINNGCF_964248465_12110, CLOINNGCF_964248465_12230, CLOINNGCF_964248465_12235, CLOINNGCF_964248465_12625, CLOINNGCF_964248465_12630, CLOINNGCF_964248465_12635, CLOINNGCF_964248465_17980, CLOINNGCF_964248465_05240, CLOINNGCF_964248465_06755, CLOINNGCF_964248465_06760, CLOINNGCF_964248465_10160, CLOINNGCF_964248465_10165, CLOINNGCF_964248465_01855, CLOINNGCF_964248465_01860, CLOINNGCF_964248465_07845, CLOINNGCF_964248465_02630, CLOINNGCF_964248465_08390, CLOINNGCF_964248465_10760, CLOINNGCF_964248465_04775, CLOINNGCF_964248465_10505, CLOINNGCF_964248465_10510, CLOINNGCF_964248465_14520, CLOINNGCF_964248465_11160, CLOINNGCF_964248465_14620, CLOINNGCF_964248465_16700, CLOINNGCF_964248465_21585, CLOINNGCF_964248465_12495, CLOINNGCF_964248465_12500, CLOINNGCF_964248465_12505, CLOINNGCF_964248465_12515, CLOINNGCF_964248465_15805, CLOINNGCF_964248465_09295, CLOINNGCF_964248465_15100, CLOINNGCF_964248465_04320, CLOINNGCF_964248465_13145, CLOINNGCF_964248465_00615, CLOINNGCF_964248465_06530, CLOINNGCF_964248465_03540, CLOINNGCF_964248465_11045, CLOINNGCF_964248465_12965, CLOINNGCF_964248465_12970, CLOINNGCF_964248465_14685